androstenedione degradation II (anaerobic) in an organism or community that the file does not name
Subsystem of HB (cumbof/muODE), a genome-scale metabolic model of an organism or community that the file does not name. It holds 38 reactions and 3 genes.

1. Succinyl-CoA:acetyl-CoA C-acyltransferase (rxn00598_c0), EC 2.3.1.16, 2.3.1.9
   CoA + 3-Oxoadipyl-CoA -> Acetyl-CoA + Succinyl-CoA  (cytosol)
   Genes: DS996842_1_126 or DS996842_1_127

2. acetyl-CoA:propanoyl-CoA 2-C-acetyltransferase (rxn00676_c0), EC 2.3.1.16, 2.3.1.9
   Acetyl-CoA + Propionyl-CoA <-> CoA + 2-Methylacetoacetyl-CoA  (cytosol)
   Genes: DS996842_1_126 or DS996842_1_127

3. butanoyl-CoA:acetyl-CoA C-butanoyltransferase (rxn00874_c0), EC 2.3.1.16, 2.3.1.9
   Acetyl-CoA + Butyryl-CoA <-> CoA + 3-Oxohexanoyl-CoA  (cytosol)
   Genes: DS996842_1_126 or DS996842_1_127

4. (S)-Hydroxyhexanoyl-CoA:NAD+ oxidoreductase (rxn03249_c0), EC 1.1.1.35
   NAD + (S)-Hydroxyhexanoyl-CoA <-> H+ + NADH + 3-Oxohexanoyl-CoA  (cytosol)
   Genes: DS996842_1_131

5. Octanoyl-CoA:acetyl-CoA C-acyltransferase (rxn02680_c0), EC 2.3.1.16, 2.3.1.9
   Acetyl-CoA + Octanoyl-CoA <-> CoA + 3-Oxodecanoyl-CoA  (cytosol)
   Genes: DS996842_1_126 or DS996842_1_127

6. (S)-Hydroxydecanoyl-CoA:NAD+ oxidoreductase (rxn03244_c0), EC 1.1.1.35
   NAD + (S)-Hydroxydecanoyl-CoA <-> H+ + NADH + 3-Oxodecanoyl-CoA  (cytosol)
   Genes: DS996842_1_131

7. myristoyl-CoA:acetylCoA C-myristoyltransferase (rxn02804_c0), EC 2.3.1.16, 2.3.1.9
   Acetyl-CoA + Myristoyl-CoA <-> CoA + 3-Oxopalmitoyl-CoA  (cytosol)
   Genes: DS996842_1_126 or DS996842_1_127

8. (S)-3-Hydroxyhexadecanoyl-CoA:NAD+ oxidoreductase (rxn03239_c0), EC 1.1.1.35
   NAD + (S)-3-Hydroxyhexadecanoyl-CoA <-> H+ + NADH + 3-Oxopalmitoyl-CoA  (cytosol)
   Genes: DS996842_1_131

9. Decanoyl-CoA:acetyl-CoA C-acyltransferase (rxn03243_c0), EC 2.3.1.16, 2.3.1.9
   Acetyl-CoA + Decanoyl-CoA <-> CoA + 3-Oxododecanoyl-CoA  (cytosol)
   Genes: DS996842_1_126 or DS996842_1_127

10. (S)-3-Hydroxydodecanoyl-CoA:NAD+ oxidoreductase (rxn03242_c0), EC 1.1.1.35
   NAD + (S)-3-Hydroxydodecanoyl-CoA <-> H+ + NADH + 3-Oxododecanoyl-CoA  (cytosol)
   Genes: DS996842_1_131

11. Hexanoyl-CoA:acetyl-CoA C-acyltransferase (rxn03248_c0), EC 2.3.1.16, 2.3.1.9
   Acetyl-CoA + Hexanoyl-CoA <-> CoA + 3-Oxooctanoyl-CoA  (cytosol)
   Genes: DS996842_1_126 or DS996842_1_127

12. (S)-Hydroxyoctanoyl-CoA:NAD+ oxidoreductase (rxn03246_c0), EC 1.1.1.35
   NAD + (S)-Hydroxyoctanoyl-CoA <-> H+ + NADH + 3-Oxooctanoyl-CoA  (cytosol)
   Genes: DS996842_1_131

13. rxn03796 (rxn03796_c0), EC 2.3.1.16, 2.3.1.9
   CoA + Benzoyl acetyl-CoA <-> H+ + Acetyl-CoA + Benzoyl-CoA  (cytosol)
   Genes: DS996842_1_126 or DS996842_1_127

14. Acyl-CoA:acetyl-CoA C-acyltransferase (rxn05831_c0), EC 2.3.1.16, 2.3.1.9
   Acetyl-CoA + Acyl-CoA <-> CoA + 3-Oxoacyl-CoA  (cytosol)
   Genes: DS996842_1_126 or DS996842_1_127

15. (3S)-3-Hydroxyacyl-CoA:NAD+ oxidoreductase (rxn06037_c0), EC 1.1.1.35
   NAD + (S)-3-Hydroxyacyl-CoA <-> H+ + NADH + 3-Oxoacyl-CoA  (cytosol)
   Genes: DS996842_1_131

16. Lauroyl-CoA:acetyl-CoA C-acyltransferase (rxn06510_c0), EC 2.3.1.16, 2.3.1.9
   Acetyl-CoA + Lauroyl-CoA <-> CoA + 3-Oxotetradecanoyl-CoA  (cytosol)
   Genes: DS996842_1_126 or DS996842_1_127

17. (S)-3-Hydroxytetradecanoyl-CoA:NAD+ oxidoreductase (rxn06777_c0), EC 1.1.1.35
   H+ + NADH + 3-Oxotetradecanoyl-CoA -> NAD + (S)-3-Hydroxytetradecanoyl-CoA  (cytosol)
   Genes: DS996842_1_131

18. rxn07681 (rxn07681_c0), EC 2.3.1.16, 2.3.1.9
   Acetyl-CoA + OPC6-CoA <-> CoA + 3-Oxo-OPC8-CoA  (cytosol)
   Genes: DS996842_1_126 or DS996842_1_127

19. rxn07680 (rxn07680_c0), EC 1.1.1.35
   NAD + 3-Hydroxy-OPC8-CoA <-> H+ + NADH + 3-Oxo-OPC8-CoA  (cytosol)
   Genes: DS996842_1_131

20. rxn07685 (rxn07685_c0), EC 2.3.1.16, 2.3.1.9
   Acetyl-CoA + OPC4-CoA <-> CoA + 3-Oxo-OPC6-CoA  (cytosol)
   Genes: DS996842_1_126 or DS996842_1_127

21. rxn07684 (rxn07684_c0), EC 1.1.1.35
   NAD + 3-Hydroxy-OPC6-CoA <-> H+ + NADH + 3-Oxo-OPC6-CoA  (cytosol)
   Genes: DS996842_1_131

22. rxn07689 (rxn07689_c0), EC 2.3.1.16, 2.3.1.9
   Acetyl-CoA + (+)-7-Isojasmonic acid CoA <-> CoA + 3-Oxo-OPC4-CoA  (cytosol)
   Genes: DS996842_1_126 or DS996842_1_127

23. rxn07688 (rxn07688_c0), EC 1.1.1.35
   NAD + 3-Hydroxy-OPC4-CoA <-> H+ + NADH + 3-Oxo-OPC4-CoA  (cytosol)
   Genes: DS996842_1_131

24. rxn07727 (rxn07727_c0), EC 2.3.1.16, 2.3.1.9
   Acetyl-CoA + (4Z,7Z,10Z,13Z,16Z,19Z)-Docosahexaenoyl-CoA <-> CoA + (6Z,9Z,12Z,15Z,18Z,21Z)-3-Oxotetracosahexa-6,9,12,15,18,21-enoyl-CoA  (cytosol)
   Genes: DS996842_1_126 or DS996842_1_127

25. rxn07743 (rxn07743_c0), EC 2.3.1.16, 2.3.1.9
   Acetyl-CoA + (4Z,7Z,10Z,13Z,16Z)-Docosapentaenoyl-CoA <-> CoA + (6Z,9Z,12Z,15Z,18Z)-3-Oxotetracosapenta-6,9,12,15,18-enoyl-CoA  (cytosol)
   Genes: DS996842_1_126 or DS996842_1_127

26. 7-methyl-3-oxo-6-octenoyl-CoA:acetyl-CoA C-acyltransferase (rxn07880_c0), EC 2.3.1.16, 2.3.1.9
   CoA + 7-Methyl-3-oxo-6-octenoyl-CoA <-> Acetyl-CoA + 5-Methylhex-4-enoyl-CoA  (cytosol)
   Genes: DS996842_1_126 or DS996842_1_127

27. 3-methylcrotonyl-CoA:acetyl-CoA C-acyltransferase (rxn07884_c0), EC 2.3.1.16, 2.3.1.9
   CoA + 5-Methyl-3-oxo-4-hexenoyl-CoA <-> H+ + Acetyl-CoA + Dimethylacryloyl-CoA  (cytosol)
   Genes: DS996842_1_126 or DS996842_1_127

28. (S)-3-Hydroxybutanoyl-CoA:NAD+ oxidoreductase (rxn01451_c0), EC 1.1.1.35
   NAD + (S)-3-Hydroxybutyryl-CoA <-> H+ + NADH + Acetoacetyl-CoA  (cytosol)
   Genes: DS996842_1_131

29. 3alpha,7alpha,24-trihydroxy-5beta-cholestanoyl-CoA:NAD+ oxidoreductase (rxn03287_c0), EC 1.1.1.35
   NAD + 3alpha,7alpha,24-Trihydroxy-5beta-cholestanoyl-CoA <-> H+ + NADH + 3alpha,7alpha-Dihydroxy-5beta-24-oxocholestanoyl-CoA  (cytosol)
   Genes: DS996842_1_131

30. acetyl-CoA C-acyltransferase, putative / 3-ketoacyl-CoA thiolase, putative (rxn03288_c0), EC 2.3.1.16, 2.3.1.9
   CoA + 3alpha,7alpha-Dihydroxy-5beta-24-oxocholestanoyl-CoA -> Propionyl-CoA + Chenodeoxyglycocholoyl-CoA  (cytosol)
   Genes: DS996842_1_126 or DS996842_1_127

31. 3alpha,7alpha,12alpha,24-tetrahydroxy-5beta-cholestanoyl-CoA:NAD+ oxidoreductase (rxn03289_c0), EC 1.1.1.35
   NAD + 3alpha,7alpha,12alpha,24-Tetrahydroxy-5beta-cholestanoyl-CoA <-> H+ + NADH + 3alpha,7alpha,12alpha-Trihydroxy-5beta-24-oxocholestanoyl-CoA  (cytosol)
   Genes: DS996842_1_131

32. 3alpha,7alpha,12alpha,24-tetrahydroxy-5beta-cholestanoyl-CoA:NAD+ oxidoreductase (rxn15495_c0), EC 1.1.1.35
   NAD + (24R,25R)-3alpha,7alpha,12alpha,24-Tetrahydroxy-5beta-cholestan-26- oyl-CoA <-> H+ + NADH + 3alpha,7alpha,12alpha-Trihydroxy-5beta-24-oxocholestanoyl-CoA  (cytosol)
   Genes: DS996842_1_131

33. (3S)-3-Hydroxyacyl-CoA:NAD+ oxidoreductase (rxn03860_c0), EC 1.1.1.35
   NAD + (Hydroxymethylphenyl)succinyl-CoA <-> H+ + NADH + Benzoylsuccinyl-CoA  (cytosol)
   Genes: DS996842_1_131

34. (S)-3-hydroxyacyl-CoA:NAD+ oxidoreductase (rxn04750_c0), EC 1.1.1.35
   H+ + NADH + 3-Oxoadipyl-CoA -> NAD + (3S)-3-Hydroxyadipyl-CoA  (cytosol)
   Genes: DS996842_1_131

35. 3-hydroxy-5-methylhex-4-enoyl-CoA:NAD+ oxidoreductase (rxn07883_c0), EC 1.1.1.35
   NAD + 3-Hydroxy-5-methylhex-4-enoyl-CoA <-> H+ + NADH + 5-Methyl-3-oxo-4-hexenoyl-CoA  (cytosol)
   Genes: DS996842_1_131

36. 3-hydroxyacyl-CoA dehydrogenase (3-oxooctadecanoyl-CoA) (rxn08700_c0), EC 1.1.1.35
   NAD + (S)-3-Hydroxyoctadecanoyl-CoA -> H+ + NADH + 3-Oxostearoyl-CoA  (cytosol)
   Genes: DS996842_1_131

37. 3-ketoacyl-CoA thiolase (rxn08767_c0), EC 2.3.1.16, 2.3.1.9
   CoA + 3-Oxostearoyl-CoA -> H+ + Acetyl-CoA + Palmitoyl-CoA  (cytosol)
   Genes: DS996842_1_126 or DS996842_1_127

38. 3-Hydroxy-2-methylpropanoate:NAD+ oxidoreductase (rxn15510_c0), EC 1.1.1.35
   NAD + (2R)-3-hydroxy-2-methylpropanoate <-> H+ + NADH + (2S)-2-methyl-3-oxopropanoate  (cytosol)
   Genes: DS996842_1_131

Genes: DS996842_1_126, DS996842_1_127, DS996842_1_131